Citric acid cycle in Staphylococcus aureus subsp aureus CIG2018
Subsystem of AGORA2 Staphylococcus aureus subsp aureus CIG2018, a genome-scale metabolic model of Staphylococcus aureus subsp aureus CIG2018, version 2.01. It holds 21 reactions and 21 genes.

- Citrate ⇌ cis-Aconitate + H2O in the cytosol. aconitase (half-reaction A, Citrate hydro-lyase) (EC 4.2.1.3), encoded by unknown gene and DH52_RS12605.
- cis-Aconitate + H2O ⇌ Isocitrate in the cytosol. aconitase (half-reaction B, Isocitrate hydro-lyase) (EC 4.2.1.3), encoded by DH52_RS12605 and unknown gene.
- Isocitrate + NAD+ → 2-Oxoglutarate + CO2 + NADH in the cytosol. isocitrate dehydrogenase NAD irreversible, no gene assigned.
- CO2 + Reduced ferredoxin + Succinyl-CoA ⇌ 2-Oxoglutarate + CoA + Oxidized ferredoxin + H+ in the cytosol. 2-oxoglutarate synthase (rev) (EC 1.2.7.3), encoded by 931450.3.1622_14.peg.
- 2-Oxoglutarate + H+ + Thiamine diphosphate → 3-Carboxy-1-hydroxypropyl-ThPP + CO2 in the cytosol. 2-oxoglutarate dehydrogenase (EC 1.2.4.2), encoded by 931450.3.1771_12.peg or 931450.3.1772_11.peg.
- 3-Carboxy-1-hydroxypropyl-ThPP + lipoamide ⇌ S-Succinyldihydrolipoamide + Thiamine diphosphate in the cytosol. 3-Carboxy-1-hydroxypropyl-ThPP:lipoamide (EC 1.2.4.2), encoded by 931450.3.1771_12.peg or 931450.3.1772_11.peg.
- Isocitrate + NADP+ → 2-Oxoglutarate + CO2 + NADPH in the cytosol. Isocitrate Dehydrogenase (NADP) (EC 1.1.1.42), encoded by 931450.3.2041_7.peg.
- Citrate + CoA + H+ ⇌ Acetyl-CoA + H2O + Oxaloacetate in the cytosol. Oxaloacetate synthase, reversible (EC 2.3.3.1, 2.3.3.3, 4.1.3.7), encoded by 931450.3.2042.peg.
- L-malate + NAD+ ⇌ H+ + NADH + Oxaloacetate in the cytosol. Malate Dehydrogenase (EC 1.1.1.299, 1.1.1.37), encoded by 931450.3.435_38.peg or 931450.3.769_38.peg.
- ATP + Oxaloacetate → ADP + CO2 + Phosphoenolpyruvate in the cytosol. phosphoenolpyruvate carboxykinase (EC 4.1.1.49), encoded by 931450.3.2798_20.peg.
- FADH2 + Ubiquinone-8 ⇌ FAD + Ubiquinol-8 in the cytosol. succinate dehyrdogenase (EC 1.3.99.1), encoded by (DH52_RS11395 and DH52_RS11400) or DH52_RS11390.
- Fumarate + Ubiquinol-8 → Ubiquinone-8 + Succinate in the cytosol. fumarate reductase (EC 1.3.99.1), no gene assigned.
- FAD + Succinate ⇌ FADH2 + Fumarate in the cytosol. succinate dehydrogenase (EC 1.3.5.2), encoded by DH52_RS11390 and DH52_RS11400 and DH52_RS11395.
- Fumarate + H2O ⇌ L-malate in the cytosol. Fumarase (EC 4.2.1.2), encoded by 931450.3.2736_36.peg.
- FAD + L-malate → FADH2 + Oxaloacetate in the cytosol. (S)-Malate:FAD oxidoreductase, irreversible, encoded by DH52_RS05935 or DH52_RS04620.
- L-malate + Ubiquinone-8 → Oxaloacetate + Ubiquinol-8 in the cytosol. Malate dehydrogenase (ubiquinone 8 as acceptor) (EC 1.1.5.4), encoded by 931450.3.201_40.peg.
- L-malate + Menaquinone 8 → Menaquinol 8 + Oxaloacetate in the cytosol. Malate dehydrogenase (menaquinone 8 as acceptor) (EC 1.1.5.4), encoded by 931450.3.201_40.peg.
- Ubiquinone-8 + Succinate → Fumarate + Ubiquinol-8 in the cytosol. succinate dehydrogenase (irreversible) (EC 1.3.5.2), encoded by 931450.3.1476_32.peg or 931450.3.1477_27.peg or 931450.3.1478_28.peg.
- Menaquinone 8 + Succinate → Fumarate + Menaquinol 8 in the cytosol. succinate dehydrogenase (irreversible) (menaquinone8), encoded by 931450.3.1476_32.peg or 931450.3.1477_27.peg or 931450.3.1478_28.peg.
- ATP + CoA + Succinate ⇌ ADP + phosphate + Succinyl-CoA in the cytosol. succinyl-CoA synthetase (ADP-forming) (EC 6.2.1.5), encoded by 931450.3.1575_21.peg or 931450.3.1576_20.peg.
- dihydrolipoamide + Succinyl-CoA → S-Succinyldihydrolipoamide + CoA in the cytosol. succinyl-CoA:enzyme N6-(dihydrolipoyl)lysine S-succinyltransferase, irreversible, encoded by 931450.3.1771_12.peg or 931450.3.1772_11.peg.

Genes: 931450.3.1771_12.peg, 931450.3.1772_11.peg, DH52_RS12605, 931450.3.2736_36.peg, 931450.3.2041_7.peg, DH52_RS05935, DH52_RS04620, 931450.3.435_38.peg, 931450.3.769_38.peg, 931450.3.201_40.peg, 931450.3.2042.peg, 931450.3.1622_14.peg, 931450.3.2798_20.peg, DH52_RS11390, DH52_RS11400, DH52_RS11395, 931450.3.1476_32.peg, 931450.3.1477_27.peg, 931450.3.1478_28.peg, 931450.3.1575_21.peg, 931450.3.1576_20.peg